Lactobacillus plantarum strain CIF17A2 (Tjmoutinho/Lactobacillus): Fatty acid biosynthesis
Organism: Lactiplantibacillus plantarum
18 reactions and 5 genes.
The model file names no subsystems; reactions are grouped by the subsystem or pathway that their identifiers have in BiGG, VMH, KEGG or MetaCyc, so a group may be only a fragment of its pathway.

reaction | equation | compartment | EC | gene rule | PMID
rxn05324_c: Dodecanoyl-[acyl-carrier protein]:malonyl-CoA C-acyltransferase(decarboxylating, oxoacyl- and enoyl-reducing) | NADH + 2 H+ + (2E)-Dodecenoyl-[acp] => NAD + Dodecanoyl-ACP | cytosol | 1.3.1.9, 2.3.1.86 | 1590_._341_._peg_._1808 | -
rxn05345_c: dodecanoyl-[acyl-carrier-protein]:malonyl-[acyl-carrier-protein] C-acyltransferase (decarboxylating) | Dodecanoyl-ACP + Malonyl-acyl-carrierprotein- => CO2 + 3-oxotetradecanoyl-acp + ACP | cytosol | 2.3.1.179, 2.3.1.180, 2.3.1.41 | (1590_._341_._peg_._1179 or 1590_._341_._peg_._1818) and 1590_._341_._peg_._1814 | -
rxn05458_c: [Acyl-carrier-protein] acetyltransferase | CoA + H+ + hexadecanoyl-acp <=> Palmitoyl-CoA + ACP | cytosol | - | 1590_._341_._peg_._1816 | -
rxn05465_c: Malonyl-CoA:[acyl-carrier-protein] S-malonyltransferase | H+ + Malonyl-CoA + ACP <=> CoA + Malonyl-acyl-carrierprotein- | cytosol | 2.3.1.39, 2.3.1.85, 2.3.1.86 | 1590_._341_._peg_._1816 | -
rxn05346_c: butyryl-[acyl-carrier protein]:malonyl-[acyl-carrier-protein] C-acyltransferase (decarboxylating) | Butyryl-ACP + Malonyl-acyl-carrierprotein- => CO2 + 3-Oxohexanoyl-[acp] + ACP | cytosol | 2.3.1.179, 2.3.1.180, 2.3.1.41 | (1590_._341_._peg_._1179 or 1590_._341_._peg_._1818) and 1590_._341_._peg_._1814 | -
rxn05349_c: acetyl-CoA:[acyl-carrier-protein] S-acetyltransferase | Acetyl-CoA + ACP <=> CoA + Acetyl-ACP | cytosol | 2.3.1.179, 2.3.1.180, 2.3.1.38 | (1590_._341_._peg_._1179 or 1590_._341_._peg_._1818) and 1590_._341_._peg_._1814 | -
rxn05347_c: Acyl-[acyl-carrier-protein]:malonyl-[acyl-carrier-protein] C-acyltransferase (decarboxylating) | Malonyl-acyl-carrierprotein- + Acetyl-ACP => CO2 + Acetoacetyl-ACP + ACP | cytosol | 2.3.1.179, 2.3.1.180, 2.3.1.41 | (1590_._341_._peg_._1179 or 1590_._341_._peg_._1818) and 1590_._341_._peg_._1814 | -
rxn05350_c: hexanoyl-[acyl-carrier protein]:malonyl-[acyl-carrier-protein] C-acyltransferase (decarboxylating) | H+ + Hexanoyl-ACP + Malonyl-acyl-carrierprotein- => CO2 + 3-oxooctanoyl-acp + ACP | cytosol | 2.3.1.179, 2.3.1.180, 2.3.1.41 | (1590_._341_._peg_._1179 or 1590_._341_._peg_._1818) and 1590_._341_._peg_._1814 | -
rxn05348_c: Decanoyl-[acyl-carrier protein]:malonyl-[acyl-carrier-protein] C-acyltransferase (decarboxylating) | Decanoyl-ACP + Malonyl-acyl-carrierprotein- => CO2 + 3-oxododecanoyl-acp + ACP | cytosol | 2.3.1.179, 2.3.1.180, 2.3.1.41 | (1590_._341_._peg_._1179 or 1590_._341_._peg_._1818) and 1590_._341_._peg_._1814 | -
rxn05344_c: Tetradecanoyl-[acyl-carrier protein]:malonyl-[acyl-carrier-protein] C-acyltransferase (decarboxylating) | Myristoyl-ACP + Malonyl-acyl-carrierprotein- => CO2 + 3-oxohexadecanoyl-acp + ACP | cytosol | 2.3.1.179, 2.3.1.180, 2.3.1.41 | (1590_._341_._peg_._1179 or 1590_._341_._peg_._1818) and 1590_._341_._peg_._1814 | -
rxn05343_c: Octanoyl-[acyl-carrier protein]:malonyl-[acyl-carrier-protein] C-acyltransferase (decarboxylating) | Octanoyl-ACP + Malonyl-acyl-carrierprotein- => CO2 + 3-oxodecanoyl-acp + ACP | cytosol | 2.3.1.179, 2.3.1.180, 2.3.1.41 | (1590_._341_._peg_._1179 or 1590_._341_._peg_._1818) and 1590_._341_._peg_._1814 | -
rxn05327_c: Decanoyl-[acyl-carrier protein]:malonyl-CoA C-acyltransferase(decarboxylating, oxoacyl- and enoyl-reducing) | NADH + 2 H+ + (2E)-Decenoyl-[acp] => NAD + Decanoyl-ACP | cytosol | 1.3.1.9, 2.3.1.86 | 1590_._341_._peg_._1808 | -
rxn05322_c: Butyryl-[acyl-carrier protein]:malonyl-CoA C-acyltransferase(decarboxylating, oxoacyl- and enoyl-reducing) | NADH + 2 H+ + But-2-enoyl-[acyl-carrier protein] => NAD + Butyryl-ACP | cytosol | 1.3.1.9, 2.3.1.86 | 1590_._341_._peg_._1808 | -
rxn07579_c: rxn07579 | NADH + H+ + (2E)-Octadecenoyl-[acp] <=> NAD + Stearoyl-[acyl-carrier protein] | cytosol | 1.3.1.-, 1.3.1.9 | 1590_._341_._peg_._1808 | -
rxn05325_c: Octanoyl-[acyl-carrier protein]:malonyl-CoA C-acyltransferase(decarboxylating, oxoacyl- and enoyl-reducing) | NADH + H+ + (2E)-Octenoyl-[acp] => NAD + Octanoyl-ACP | cytosol | 1.3.1.9, 2.3.1.86 | 1590_._341_._peg_._1808 | -
rxn05328_c: Hexadecanoyl-[acyl-carrier protein]:malonyl-CoA C-acyltransferase(decarboxylating, oxoacyl- and enoyl-reducing) | NADH + H+ + (2E)-Hexadecenoyl-[acp] => NAD + hexadecanoyl-acp | cytosol | 1.3.1.9, 2.3.1.86 | 1590_._341_._peg_._1808 | -
rxn05323_c: Tetradecanoyl-[acyl-carrier protein]:malonyl-CoA C-acyltransferase(decarboxylating, oxoacyl- and enoyl-reducing) | NADH + 2 H+ + (2E)-Tetradecenoyl-[acp] => NAD + Myristoyl-ACP | cytosol | 1.3.1.9, 2.3.1.86 | 1590_._341_._peg_._1808 | -
rxn05326_c: Hexanoyl-[acyl-carrier protein]:malonyl-CoA C-acyltransferase(decarboxylating, oxoacyl- and enoyl-reducing) | NADH + H+ + (2E)-Hexenoyl-[acp] => NAD + Hexanoyl-ACP | cytosol | 1.3.1.9, 2.3.1.86 | 1590_._341_._peg_._1808 | -